# Cardiolipin Biosynthesis CL(14:0/16:0/17:0/19:0) (PW201419)

Organism: Homo sapiens
Category: Metabolic

## Summary
Cardiolipin (CL) is an important component of the inner mitochondrial membrane where it constitutes about 20% of the total lipid composition. It is essential for the optimal function of numerous enzymes that are involved in mitochondrial energy metabolism (Wikipedia). Cardiolipin biosynthesis occurs mainly in the mitochondria, but there also exists an alternative synthesis route for CDP-diacylglycerol that takes place in the endoplasmic reticulum. This second route may supplement this pathway. All membrane-localized enzymes are coloured dark green in the image. First, dihydroxyacetone phosphate (or glycerone phosphate) from glycolysis is used by the cytosolic enzyme glycerol-3-phosphate dehydrogenase [NAD(+)] to synthesize sn-glycerol 3-phosphate. Second, the mitochondrial outer membrane enzyme glycerol-3-phosphate acyltransferase esterifies an acyl-group to the sn-1 position of sn-glycerol 3-phosphate to form 1-acyl-sn-glycerol 3-phosphate (lysophosphatidic acid or LPA). Third, the enzyme 1-acyl-sn-glycerol-3-phosphate acyltransferase converts LPA into phosphatidic acid (PA or 1,2-diacyl-sn-glycerol 3-phosphate) by esterifying an acyl-group to the sn-2 position of the glycerol backbone. PA is then transferred to the inner mitochondrial membrane to continue cardiolipin synthesis. Fourth, magnesium-dependent phosphatidate cytidylyltransferase catalyzes the conversion of PA into CDP-diacylglycerol. Fifth, CDP-diacylglycerol--glycerol-3-phosphate 3-phosphatidyltransferase synthesizes phosphatidylglycerophosphate (PGP). Sixth, phosphatidylglycerophosphatase and protein-tyrosine phosphatase dephosphorylates PGP to form phosphatidylglycerol (PG). Last, cardiolipin synthase catalyzes the synthesis of cardiolipin by transferring a phosphatidyl group from a second CDP-diacylglycerol to PG. It requires a divalent metal cation cofactor.

## References
PMID 16678169, PMID 21173190, PMID 22409430, PMID 16460752